2702.459 (emmamglass/bacterialvaginosis_interactions): Folate biosynthesis
Organism: Gardnerella vaginalis
10 reactions and 6 genes.
The model file names no subsystems; reactions are grouped by the subsystem or pathway that their identifiers have in BiGG, VMH, KEGG or MetaCyc, so a group may be only a fragment of its pathway.
The model names genes by KEGG entries, such as rha:RHA1_ro06665. These are probably homologs, not this organism's own genes.

1. Aminodeoxychorismate Synthase (rxn20499_c), EC 2.6.1.85
   Chorismate + L-Glutamine <-> ADC + L-Glutamate  (cytosol)
   Genes: rha:RHA1_ro06665

2. 7,8-dihydrofolate synthetase (rxn19488_c), EC 6.3.2.12, 6.3.2.17
   ATP + L-Glutamate + Dihydropteroate -> ADP + Phosphate + H+ + Dihydrofolate  (cytosol)
   Genes: gva:HMPREF0424_0464

3. Dihydroneopterin Aldolase (rxn30368_c), EC 4.1.2.25
   Dihydroneopterin <-> Glycolaldehyde + 6-hydroxymethyl dihydropterin  (cytosol)
   Genes: gvg:HMPREF0421_20443

4. 2-amino-4-hydroxy-6-hydroxymethyldihydropteridine diphosphokinase (rxn30396_c), EC 2.7.6.3
   6-hydroxymethyl dihydropterin + ATP <-> 2-Amino-4-hydroxy-6-hydroxymethyl-7-8-dihydropteridinediphosphate + AMP + 2 H+  (cytosol)
   Genes: gvg:HMPREF0421_20443 or gva:HMPREF0424_0664

5. (2-amino-4-hydroxy-7,8-dihydropteridin-6-yl)methyl-diphosphate:4-aminobenzoate 2-amino-4-hydroxydihydropteridine-6-methenyltransferase (rxn30380_c), EC 2.5.1.15
   ABEE + 2-Amino-4-hydroxy-6-hydroxymethyl-7-8-dihydropteridinediphosphate -> Dihydropteroate + PPi  (cytosol)
   Genes: gva:HMPREF0424_0665

6. 2-Amino-4-hydroxy-6-hydroxymethyl-7,8-dihydropteridine:4- (rxn30369_c), EC 2.5.1.15
   ABEE + 6-hydroxymethyl dihydropterin <-> H2O + Dihydropteroate  (cytosol)
   Genes: gva:HMPREF0424_0665

7. Gtp 8,9-Hydrolase (rxn00302_c), EC 3.5.4.16
   H2O + GTP -> Formamidopyrimidine nucleoside triphosphate + H+  (cytosol)
   Genes: fhw:RN87_10640

8. Formamidopyrimidine Nucleoside Triphosphate Amidohydrolase (rxn03419_c), EC 3.5.4.16
   H2O + Formamidopyrimidine nucleoside triphosphate <-> 2,5-Diaminopyrimidine nucleoside triphosphate + Formate + H+  (cytosol)
   Genes: fhw:RN87_10640

9. 2,5-Diaminopyrimidine Nucleoside Triphosphate Mutase (rxn03421_c), EC 3.5.4.16
   2,5-Diaminopyrimidine nucleoside triphosphate <-> 2,5-Diamino-6-(5'-triphosphoryl-3',4'-trihydroxy-2'-oxopentyl)- amino-4-oxopyrimidine  (cytosol)
   Genes: fhw:RN87_10640

10. 2-Amino-4-Hydroxy-6-(Erythro-1,2,3-Trihydroxypropyl) Dihydropteridine Triphosphate Hydrolase (rxn03174_c), EC 3.5.4.16
   2,5-Diamino-6-(5'-triphosphoryl-3',4'-trihydroxy-2'-oxopentyl)- amino-4-oxopyrimidine -> 7,8-Dihydroneopterin 3'-triphosphate + H2O  (cytosol)
   Genes: fhw:RN87_10640